# Cardiolipin Biosynthesis CL(20:5(5Z,8Z,11Z,14Z,17Z)/18:0/22:5(7Z,10Z,13Z,16Z,19Z)/22:5(4Z,7Z,10Z,13Z,16Z)) (SMP0238855)

Organism: Homo sapiens
Category: Metabolite Pathway / Metabolic

## Summary
Cardiolipin (CL) is an important component of the inner mitochondrial membrane where it constitutes about 20% of the total lipid composition. It is essential for the optimal function of numerous enzymes that are involved in mitochondrial energy metabolism (Wikipedia). Cardiolipin biosynthesis occurs mainly in the mitochondria, but there also exists an alternative synthesis route for CDP-diacylglycerol that takes place in the endoplasmic reticulum. This second route may supplement this pathway. All membrane-localized enzymes are coloured dark green in the image. First, dihydroxyacetone phosphate (or glycerone phosphate) from glycolysis is used by the cytosolic enzyme glycerol-3-phosphate dehydrogenase [NAD(+)] to synthesize sn-glycerol 3-phosphate. Second, the mitochondrial outer membrane enzyme glycerol-3-phosphate acyltransferase esterifies an acyl-group to the sn-1 position of sn-glycerol 3-phosphate to form 1-acyl-sn-glycerol 3-phosphate (lysophosphatidic acid or LPA). Third, the enzyme 1-acyl-sn-glycerol-3-phosphate acyltransferase converts LPA into phosphatidic acid (PA or 1,2-diacyl-sn-glycerol 3-phosphate) by esterifying an acyl-group to the sn-2 position of the glycerol backbone. PA is then transferred to the inner mitochondrial membrane to continue cardiolipin synthesis. Fourth, magnesium-dependent phosphatidate cytidylyltransferase catalyzes the conversion of PA into CDP-diacylglycerol. Fifth, CDP-diacylglycerol--glycerol-3-phosphate 3-phosphatidyltransferase synthesizes phosphatidylglycerophosphate (PGP). Sixth, phosphatidylglycerophosphatase and protein-tyrosine phosphatase dephosphorylates PGP to form phosphatidylglycerol (PG). Last, cardiolipin synthase catalyzes the synthesis of cardiolipin by transferring a phosphatidyl group from a second CDP-diacylglycerol to PG. It requires a divalent metal cation cofactor.

## Proteins
Glycerol-3-phosphate dehydrogenase [NAD(+)], cytoplasmic (GPD1, P21695); 1-Acyl-sn-glycerol-3-phosphate acyltransferase epsilon (AGPAT5, Q9NUQ2); Phosphatidate cytidylyltransferase 2 (CDS2, O95674); CDP-diacylglycerol--glycerol-3-phosphate 3-phosphatidyltransferase, mitochondrial (PGS1, Q32NB8); Phosphatidylglycerophosphatase and protein-tyrosine phosphatase 1 (PTPMT1, Q8WUK0); Cardiolipin synthase (CRLS1, Q9UJA2); Glycerol-3-phosphate acyltransferase

## Genes in the diagram
GPAM

## Metabolites
CDP-DG(22:5(7Z,10Z,13Z,16Z,19Z)/22:5(4Z,7Z,10Z,13Z,16Z)); Coenzyme A; Cytidine monophosphate; Cytidine triphosphate; Dihydroxyacetone phosphate; Eicosapentaenoyl-CoA; Glycerol 3-phosphate; Hydrogen Ion; LysoPA(20:5(5Z,8Z,11Z,14Z,17Z)/0:0); NAD; NADH; PA(20:5(5Z,8Z,11Z,14Z,17Z)/18:0); PG(16:0/16:0); Phosphate; Pyrophosphate; Stearoyl-CoA; Water

## Reactions among these elements
1. Dihydroxyacetone phosphate + NADH => Glycerol 3-phosphate + NAD; catalyst: Glycerol-3-phosphate dehydrogenase [NAD(+)], cytoplasmic (GPD1)
2. Eicosapentaenoyl-CoA + Glycerol 3-phosphate => Coenzyme A + LysoPA(20:5(5Z,8Z,11Z,14Z,17Z)/0:0); catalyst: Glycerol-3-phosphate acyltransferase (GPAM)

## References
PMID 16678169, PMID 21173190, PMID 22409430, PMID 16460752, PMID 24549054, PMID 7772607, PMID 14702039, PMID 17974005